One subsystem of miBC2022_Pumilibacter_muris_CLA_AA_M08-draft (thh32/MiMiC2), a genome-scale metabolic model of an organism or community that the file does not name: 22 reactions and 4 genes.

reaction | equation | compartment | EC | gene rule | PMID
Butyryl-[acyl-carrier protein]:malonyl-CoA C-acyltransferase(decarboxylating, oxoacyl- and enoyl-reducing) | H+ + NADH + But-2-enoyl-[acyl-carrier protein] => NAD + Butyryl-ACP | cytosol | 1.3.1.9 | NODE_3_length_264418_cov_367.729160_243712_244857 | -
butyryl-[acyl-carrier protein]:malonyl-[acyl-carrier-protein] C-acyltransferase (decarboxylating) | H+ + Butyryl-ACP + Malonyl-acyl-carrierprotein- => CO2 + ACP + 3-Oxohexanoyl-[acp] | cytosol | 2.3.1.179, 2.3.1.41 | NODE_2_length_407529_cov_358.911617_330738_329512 or NODE_2_length_407529_cov_358.911617_333681_332743 | -
Tetradecanoyl-[acyl-carrier protein]:malonyl-CoA C-acyltransferase(decarboxylating, oxoacyl- and enoyl-reducing) | H+ + NADH + (2E)-Tetradecenoyl-[acp] => NAD + Myristoyl-ACP | cytosol | 1.3.1.9 | NODE_3_length_264418_cov_367.729160_243712_244857 | -
Tetradecanoyl-[acyl-carrier protein]:malonyl-[acyl-carrier-protein] C-acyltransferase (decarboxylating) | H+ + Myristoyl-ACP + Malonyl-acyl-carrierprotein- => CO2 + ACP + 3-oxohexadecanoyl-acp | cytosol | 2.3.1.179, 2.3.1.41 | NODE_2_length_407529_cov_358.911617_330738_329512 or NODE_2_length_407529_cov_358.911617_333681_332743 | -
Dodecanoyl-[acyl-carrier protein]:malonyl-CoA C-acyltransferase(decarboxylating, oxoacyl- and enoyl-reducing) | H+ + NADH + (2E)-Dodecenoyl-[acp] => NAD + Dodecanoyl-ACP | cytosol | 1.3.1.9 | NODE_3_length_264418_cov_367.729160_243712_244857 | -
dodecanoyl-[acyl-carrier-protein]:malonyl-[acyl-carrier-protein] C-acyltransferase (decarboxylating) | H+ + Dodecanoyl-ACP + Malonyl-acyl-carrierprotein- => CO2 + ACP + 3-oxotetradecanoyl-acp | cytosol | 2.3.1.179, 2.3.1.41 | NODE_2_length_407529_cov_358.911617_330738_329512 or NODE_2_length_407529_cov_358.911617_333681_332743 | -
Dodecanoyl-[acyl-carrier-protein] hydrolase | H2O + Dodecanoyl-ACP => H+ + ACP + ddca | cytosol | 3.1.2.21 | NODE_2_length_407529_cov_358.911617_22757_20496 | -
Octanoyl-[acyl-carrier protein]:malonyl-CoA C-acyltransferase(decarboxylating, oxoacyl- and enoyl-reducing) | H+ + NADH + (2E)-Octenoyl-[acp] => NAD + Octanoyl-ACP | cytosol | 1.3.1.9 | NODE_3_length_264418_cov_367.729160_243712_244857 | -
Octanoyl-[acyl-carrier protein]:malonyl-[acyl-carrier-protein] C-acyltransferase (decarboxylating) | H+ + Octanoyl-ACP + Malonyl-acyl-carrierprotein- => CO2 + 3-oxodecanoyl-acp + ACP | cytosol | 2.3.1.179, 2.3.1.41 | NODE_2_length_407529_cov_358.911617_330738_329512 or NODE_2_length_407529_cov_358.911617_333681_332743 | -
Hexanoyl-[acyl-carrier protein]:malonyl-CoA C-acyltransferase(decarboxylating, oxoacyl- and enoyl-reducing) | H+ + NADH + (2E)-Hexenoyl-[acp] => NAD + Hexanoyl-ACP | cytosol | 1.3.1.9 | NODE_3_length_264418_cov_367.729160_243712_244857 | -
hexanoyl-[acyl-carrier protein]:malonyl-[acyl-carrier-protein] C-acyltransferase (decarboxylating) | H+ + Hexanoyl-ACP + Malonyl-acyl-carrierprotein- => CO2 + ACP + 3-oxooctanoyl-acp | cytosol | 2.3.1.179, 2.3.1.41 | NODE_2_length_407529_cov_358.911617_330738_329512 or NODE_2_length_407529_cov_358.911617_333681_332743 | -
Decanoyl-[acyl-carrier protein]:malonyl-CoA C-acyltransferase(decarboxylating, oxoacyl- and enoyl-reducing) | H+ + NADH + (2E)-Decenoyl-[acp] => NAD + Decanoyl-ACP | cytosol | 1.3.1.9 | NODE_3_length_264418_cov_367.729160_243712_244857 | -
Decanoyl-[acyl-carrier protein]:malonyl-[acyl-carrier-protein] C-acyltransferase (decarboxylating) | H+ + Decanoyl-ACP + Malonyl-acyl-carrierprotein- => CO2 + ACP + 3-oxododecanoyl-acp | cytosol | 2.3.1.179, 2.3.1.41 | NODE_2_length_407529_cov_358.911617_330738_329512 or NODE_2_length_407529_cov_358.911617_333681_332743 | -
Hexadecanoyl-[acyl-carrier protein]:malonyl-CoA C-acyltransferase(decarboxylating, oxoacyl- and enoyl-reducing) | H+ + NADH + (2E)-Hexadecenoyl-[acp] => NAD + hexadecanoyl-acp | cytosol | 1.3.1.9 | NODE_3_length_264418_cov_367.729160_243712_244857 | -
Acyl-[acyl-carrier-protein]:malonyl-[acyl-carrier-protein] C-acyltransferase (decarboxylating) | H+ + Malonyl-acyl-carrierprotein- + Acetyl-ACP => CO2 + ACP + Acetoacetyl-ACP | cytosol | 2.3.1.179, 2.3.1.41 | NODE_2_length_407529_cov_358.911617_330738_329512 or NODE_2_length_407529_cov_358.911617_333681_332743 | -
acyl-[acyl-carrier-protein]:NAD+ oxidoreductase | H+ + NADH + trans-2,3-Dehydroacyl-[acyl-carrier protein] => NAD + Acyl-[acyl-carrier protein] | cytosol | 1.3.1.9 | NODE_3_length_264418_cov_367.729160_243712_244857 | -
rxn07579 | H+ + NADH + (2E)-Octadecenoyl-[acp] => NAD + Stearoyl-[acyl-carrier protein] | cytosol | 1.3.1.9 | NODE_3_length_264418_cov_367.729160_243712_244857 | -
enoyl-[acyl-carrier-protein] reductase (NADH) (n-C12:1) | H+ + NADH + trans-3-cis-5-dodecenoyl-[acyl-carrier protein] <=> NAD + cis-dodec-5-enoyl-[acyl-carrier protein] | cytosol | 1.3.1.9 | NODE_3_length_264418_cov_367.729160_243712_244857 | -
enoyl-[acyl-carrier-protein] reductase (NADH) (n-C14:1) | H+ + NADH + trans-3-cis-7-myristoleoyl-[acyl-carrier protein] <=> NAD + Tetradecenoyl-ACP | cytosol | 1.3.1.9 | NODE_3_length_264418_cov_367.729160_243712_244857 | -
trans hexadecenoyl-[acp] reductase | H+ + NADH + (2E)-Hexadecenoyl-[acp] => NAD + Palmitoyl-ACP | cytosol | 1.3.1.9 | NODE_3_length_264418_cov_367.729160_243712_244857 | -
enoyl-[acyl-carrier-protein] reductase (NADH) (n-C16:1) | H+ + NADH + trans-3-cis-9-palmitoleoyl-[acyl-carrier protein] <=> NAD + Hexadecenoyl-ACP | cytosol | 1.3.1.9 | NODE_3_length_264418_cov_367.729160_243712_244857 | -
enoyl-[acyl-carrier-protein] reductase (NADH) (n-C18:1) | H+ + NADH + trans-3-cis-11-vacceoyl-[acyl-carrier protein] <=> NAD + Octadecenoyl-ACP | cytosol | 1.3.1.9 | NODE_3_length_264418_cov_367.729160_243712_244857 | -

Genes: NODE_3_length_264418_cov_367.729160_243712_244857, NODE_2_length_407529_cov_358.911617_330738_329512, NODE_2_length_407529_cov_358.911617_333681_332743, NODE_2_length_407529_cov_358.911617_22757_20496

Subsystem: cis-vaccenate biosynthesis